# Cardiolipin Biosynthesis CL(a-13:0/i-18:0/i-21:0/18:2(9Z,11Z))[rac] (SMP0460779)

Organism: Homo sapiens
Category: Metabolite Pathway / Metabolic

## Summary
Cardiolipin (CL) is an important component of the inner mitochondrial membrane where it constitutes about 20% of the total lipid composition. It is essential for the optimal function of numerous enzymes that are involved in mitochondrial energy metabolism (Wikipedia). Cardiolipin biosynthesis occurs mainly in the mitochondria, but there also exists an alternative synthesis route for CDP-diacylglycerol that takes place in the endoplasmic reticulum. This second route may supplement this pathway. All membrane-localized enzymes are coloured dark green in the image. First, dihydroxyacetone phosphate (or glycerone phosphate) from glycolysis is used by the cytosolic enzyme glycerol-3-phosphate dehydrogenase [NAD(+)] to synthesize sn-glycerol 3-phosphate. Second, the mitochondrial outer membrane enzyme glycerol-3-phosphate acyltransferase esterifies an acyl-group to the sn-1 position of sn-glycerol 3-phosphate to form 1-acyl-sn-glycerol 3-phosphate (lysophosphatidic acid or LPA). Third, the enzyme 1-acyl-sn-glycerol-3-phosphate acyltransferase converts LPA into phosphatidic acid (PA or 1,2-diacyl-sn-glycerol 3-phosphate) by esterifying an acyl-group to the sn-2 position of the glycerol backbone. PA is then transferred to the inner mitochondrial membrane to continue cardiolipin synthesis. Fourth, magnesium-dependent phosphatidate cytidylyltransferase catalyzes the conversion of PA into CDP-diacylglycerol. Fifth, CDP-diacylglycerol--glycerol-3-phosphate 3-phosphatidyltransferase synthesizes phosphatidylglycerophosphate (PGP). Sixth, phosphatidylglycerophosphatase and protein-tyrosine phosphatase dephosphorylates PGP to form phosphatidylglycerol (PG). Last, cardiolipin synthase catalyzes the synthesis of cardiolipin by transferring a phosphatidyl group from a second CDP-diacylglycerol to PG. It requires a divalent metal cation cofactor.

## Proteins
Glycerol-3-phosphate dehydrogenase [NAD(+)], cytoplasmic (GPD1, P21695); 1-Acyl-sn-glycerol-3-phosphate acyltransferase epsilon (AGPAT5, Q9NUQ2); Phosphatidate cytidylyltransferase 2 (CDS2, O95674); CDP-diacylglycerol--glycerol-3-phosphate 3-phosphatidyltransferase, mitochondrial (PGS1, Q32NB8); Phosphatidylglycerophosphatase and protein-tyrosine phosphatase 1 (PTPMT1, Q8WUK0); Cardiolipin synthase (CRLS1, Q9UJA2); Glycerol-3-phosphate acyltransferase

## Genes in the diagram
GPAM

## Metabolites
Anteisotridecanoyl-CoA; CDP-DG(a-13:0/i-18:0); CDP-DG(i-21:0/18:2(9Z,11Z)); Coenzyme A; Cytidine monophosphate; Cytidine triphosphate; Dihydroxyacetone phosphate; Glycerol 3-phosphate; Hydrogen Ion; Isooctadecanoyl-CoA; LysoPA(a-13:0/0:0); NAD; NADH; PA(a-13:0/i-18:0); PG(16:0/16:0); PGP(a-13:0/i-18:0); Phosphate; Pyrophosphate; Water

## Reactions among these elements
1. Dihydroxyacetone phosphate + NADH => Glycerol 3-phosphate + NAD; catalyst: Glycerol-3-phosphate dehydrogenase [NAD(+)], cytoplasmic (GPD1)
2. Anteisotridecanoyl-CoA + Glycerol 3-phosphate => Coenzyme A + LysoPA(a-13:0/0:0); catalyst: Glycerol-3-phosphate acyltransferase (GPAM)
3. LysoPA(a-13:0/0:0) + Isooctadecanoyl-CoA => PA(a-13:0/i-18:0) + Coenzyme A; catalyst: 1-Acyl-sn-glycerol-3-phosphate acyltransferase epsilon (AGPAT5)
4. Cytidine triphosphate + PA(a-13:0/i-18:0) => Pyrophosphate + CDP-DG(a-13:0/i-18:0); catalyst: Phosphatidate cytidylyltransferase 2 (CDS2)
5. CDP-DG(a-13:0/i-18:0) + Glycerol 3-phosphate => PGP(a-13:0/i-18:0) + Cytidine monophosphate; catalyst: CDP-diacylglycerol--glycerol-3-phosphate 3-phosphatidyltransferase, mitochondrial (PGS1)

## References
PMID 16678169, PMID 21173190, PMID 22409430, PMID 18238778, PMID 16460752, PMID 24549054, PMID 7772607, PMID 14702039, PMID 17974005